# Cell cycle - Caulobacter - Wolbachia endosymbiont of Drosophila innubila
KEGG pathway weh04112
Organism: Wolbachia endosymbiont of Drosophila innubila (Prokaryotes > Bacteria > Alphaproteobacteria > Wolbachia)
The steps and any description are KEGG's general ones. This genome's genes are matched to them by orthology.
Class: Cellular Processes > Cell growth and death

## Interactions and regulation (reference wiring, genes placed by orthology)
* Key: -> activation, -| inhibition, => induced expression, =| repressed expression, --- binding, -+- dissociation, ..> indirect effect, -/- lost interaction, ... state change.
* J4T77_06515 [pleC] -> J4T77_01075 [pleD] (phosphorylation)
* dnaA => J4T77_01945 [dnaB]/J4T77_05620 [dnaB]

## Genes
* lon (J4T77_02190): endopeptidase La [K01338; EC 3.4.21.53]
* clpP (J4T77_02180): ATP-dependent Clp endopeptidase proteolytic subunit ClpP [K01358; EC 3.4.21.92]
* dnaA (J4T77_00005): chromosomal replication initiator protein DnaA [K02313]
* J4T77_01945: replicative DNA helicase [K02314; EC 5.6.2.3]
* J4T77_05620: DnaB-like helicase C-terminal domain-containing protein [K02314; EC 5.6.2.3]
* J4T77_01075: PleD family two-component system response regulator [K02488; EC 2.7.7.65]
* murG (J4T77_02155): undecaprenyldiphospho-muramoylpentapeptide beta-N-acetylglucosaminyltransferase [K02563; EC 2.4.1.227]
* ftsZ (J4T77_03660): cell division protein FtsZ [K03531]
* clpX (J4T77_02185): ATP-dependent Clp protease ATP-binding subunit ClpX [K03544]
* J4T77_01745: FtsW/RodA/SpoVE family cell cycle protein [K03588; EC 2.4.99.28]
* J4T77_00475: FtsQ-type POTRA domain-containing protein [K03589]
* ftsA (J4T77_00815): cell division protein FtsA [K03590]
* J4T77_06515: HAMP domain-containing histidine kinase [K07716; EC 2.7.13.3]
* rseP (J4T77_04745): RIP metalloprotease RseP [K11749; EC 3.4.24.-]
